# Metabolic pathways - Pelosinus fermentans (part 1 of 7)
KEGG pathway pft01100
Organism: Pelosinus fermentans (Prokaryotes > Bacteria > other Bacillota > Pelosinus)
Derived from the reference map by orthology, which does not show that the pathway is active here.
Class: Pathway map

## Fatty acid biosynthesis, elongation (module M00083, complete in this genome)
1. Acetyl-[acyl-carrier protein] + Malonyl-[acyl-carrier protein] <=> Acetoacetyl-[acp]. Acetyl-[acyl-carrier protein] + Malonyl-[acyl-carrier protein] <=> Acetoacetyl-[acp] + CO2 + Acyl-carrier protein (R04355, EC 2.3.1.179). Catalysed by 3-oxoacyl-[acyl-carrier-protein] synthase II: JBW_02121, JBW_03242.
2. Acetoacetyl-[acp] <=> (3R)-3-Hydroxybutanoyl-[acyl-carrier protein]. (3R)-3-Hydroxybutanoyl-[acyl-carrier protein] + NADP+ <=> Acetoacetyl-[acp] + NADPH + H+ (R04533, EC 1.1.1.100). Catalysed by 3-oxoacyl-[acyl-carrier protein] reductase: JBW_00742, JBW_02118.
3. (3R)-3-Hydroxybutanoyl-[acyl-carrier protein] <=> But-2-enoyl-[acyl-carrier protein]. (3R)-3-Hydroxybutanoyl-[acyl-carrier protein] <=> But-2-enoyl-[acyl-carrier protein] + H2O (R04428, EC 4.2.1.59). Catalysed by 3-hydroxyacyl-[acyl-carrier-protein] dehydratase: JBW_00608, JBW_01308.
4. But-2-enoyl-[acyl-carrier protein] <=> Butyryl-[acp]. Butyryl-[acp] + NAD+ <=> But-2-enoyl-[acyl-carrier protein] + NADH + H+ (R04429, EC 1.3.1.9). Catalysed by enoyl-[acyl-carrier protein] reductase / trans-2-enoyl-CoA reductase (NAD+): JBW_04265; enoyl-[acyl-carrier protein] reductase II: JBW_02116, JBW_03926.
5. Butyryl-[acp] + Malonyl-[acyl-carrier protein] <=> 3-Oxohexanoyl-[acp]. Butyryl-[acp] + Malonyl-[acyl-carrier protein] <=> 3-Oxohexanoyl-[acp] + CO2 + Acyl-carrier protein (R04952, EC 2.3.1.179). Catalysed by 3-oxoacyl-[acyl-carrier-protein] synthase II: JBW_02121, JBW_03242.
6. 3-Oxohexanoyl-[acp] <=> (3R)-3-Hydroxyhexanoyl-[acyl-carrier protein]. (3R)-3-Hydroxyhexanoyl-[acyl-carrier protein] + NADP+ <=> 3-Oxohexanoyl-[acp] + NADPH + H+ (R04953, EC 1.1.1.100). Catalysed by 3-oxoacyl-[acyl-carrier protein] reductase: JBW_00742, JBW_02118.
7. (3R)-3-Hydroxyhexanoyl-[acyl-carrier protein] <=> trans-Hex-2-enoyl-[acp]. (3R)-3-Hydroxyhexanoyl-[acyl-carrier protein] <=> trans-Hex-2-enoyl-[acp] + H2O (R04954, EC 4.2.1.59). Catalysed by 3-hydroxyacyl-[acyl-carrier-protein] dehydratase: JBW_00608, JBW_01308.
8. trans-Hex-2-enoyl-[acp] <=> Hexanoyl-[acp]. Hexanoyl-[acp] + NAD+ <=> trans-Hex-2-enoyl-[acp] + NADH + H+ (R04955, EC 1.3.1.9). Catalysed by enoyl-[acyl-carrier protein] reductase / trans-2-enoyl-CoA reductase (NAD+): JBW_04265; enoyl-[acyl-carrier protein] reductase II: JBW_02116, JBW_03926.
9. Hexanoyl-[acp] + Malonyl-[acyl-carrier protein] <=> 3-Oxooctanoyl-[acp]. Hexanoyl-[acp] + Malonyl-[acyl-carrier protein] <=> 3-Oxooctanoyl-[acp] + CO2 + Acyl-carrier protein (R04957, EC 2.3.1.179). Catalysed by 3-oxoacyl-[acyl-carrier-protein] synthase II: JBW_02121, JBW_03242.
10. 3-Oxooctanoyl-[acp] <=> (3R)-3-Hydroxyoctanoyl-[acyl-carrier protein]. (3R)-3-Hydroxyoctanoyl-[acyl-carrier protein] + NADP+ <=> 3-Oxooctanoyl-[acp] + NADPH + H+ (R04536, EC 1.1.1.100). Catalysed by 3-oxoacyl-[acyl-carrier protein] reductase: JBW_00742, JBW_02118.
11. (3R)-3-Hydroxyoctanoyl-[acyl-carrier protein] <=> trans-Oct-2-enoyl-[acp]. (3R)-3-Hydroxyoctanoyl-[acyl-carrier protein] <=> trans-Oct-2-enoyl-[acp] + H2O (R04537, EC 4.2.1.59). Catalysed by 3-hydroxyacyl-[acyl-carrier-protein] dehydratase: JBW_00608, JBW_01308.
12. trans-Oct-2-enoyl-[acp] <=> Octanoyl-[acp]. Octanoyl-[acp] + NAD+ <=> trans-Oct-2-enoyl-[acp] + NADH + H+ (R04958, EC 1.3.1.9). Catalysed by enoyl-[acyl-carrier protein] reductase / trans-2-enoyl-CoA reductase (NAD+): JBW_04265; enoyl-[acyl-carrier protein] reductase II: JBW_02116, JBW_03926.
13. Octanoyl-[acp] + Malonyl-[acyl-carrier protein] <=> 3-Oxodecanoyl-[acp]. Octanoyl-[acp] + Malonyl-[acyl-carrier protein] <=> 3-Oxodecanoyl-[acp] + CO2 + Acyl-carrier protein (R04960, EC 2.3.1.179). Catalysed by 3-oxoacyl-[acyl-carrier-protein] synthase II: JBW_02121, JBW_03242.
14. 3-Oxodecanoyl-[acp] <=> (3R)-3-Hydroxydecanoyl-[acyl-carrier protein]. (3R)-3-Hydroxydecanoyl-[acyl-carrier protein] + NADP+ <=> 3-Oxodecanoyl-[acp] + NADPH (R04534, EC 1.1.1.100). Catalysed by 3-oxoacyl-[acyl-carrier protein] reductase: JBW_00742, JBW_02118.
15. (3R)-3-Hydroxydecanoyl-[acyl-carrier protein] <=> trans-Dec-2-enoyl-[acp]. (3R)-3-Hydroxydecanoyl-[acyl-carrier protein] <=> trans-Dec-2-enoyl-[acp] + H2O (R04535, EC 4.2.1.59). Catalysed by 3-hydroxyacyl-[acyl-carrier-protein] dehydratase: JBW_00608, JBW_01308.
16. trans-Dec-2-enoyl-[acp] <=> Decanoyl-[acp]. Decanoyl-[acp] + NAD+ <=> trans-Dec-2-enoyl-[acp] + NADH + H+ (R04961, EC 1.3.1.9). Catalysed by enoyl-[acyl-carrier protein] reductase / trans-2-enoyl-CoA reductase (NAD+): JBW_04265; enoyl-[acyl-carrier protein] reductase II: JBW_02116, JBW_03926.
17. Decanoyl-[acp] + Malonyl-[acyl-carrier protein] <=> 3-Oxododecanoyl-[acp]. Decanoyl-[acp] + Malonyl-[acyl-carrier protein] <=> 3-Oxododecanoyl-[acp] + CO2 + Acyl-carrier protein (R04963, EC 2.3.1.179). Catalysed by 3-oxoacyl-[acyl-carrier-protein] synthase II: JBW_02121, JBW_03242.
18. 3-Oxododecanoyl-[acp] <=> (3R)-3-Hydroxydodecanoyl-[acyl-carrier protein]. (3R)-3-Hydroxydodecanoyl-[acyl-carrier protein] + NADP+ <=> 3-Oxododecanoyl-[acp] + NADPH + H+ (R04964, EC 1.1.1.100). Catalysed by 3-oxoacyl-[acyl-carrier protein] reductase: JBW_00742, JBW_02118.
19. (3R)-3-Hydroxydodecanoyl-[acyl-carrier protein] <=> trans-Dodec-2-enoyl-[acp]. (3R)-3-Hydroxydodecanoyl-[acyl-carrier protein] <=> trans-Dodec-2-enoyl-[acp] + H2O (R04965, EC 4.2.1.59). Catalysed by 3-hydroxyacyl-[acyl-carrier-protein] dehydratase: JBW_00608, JBW_01308.
20. trans-Dodec-2-enoyl-[acp] <=> Dodecanoyl-[acyl-carrier protein]. Dodecanoyl-[acyl-carrier protein] + NAD+ <=> trans-Dodec-2-enoyl-[acp] + NADH + H+ (R04724, EC 1.3.1.9). Catalysed by enoyl-[acyl-carrier protein] reductase / trans-2-enoyl-CoA reductase (NAD+): JBW_04265; enoyl-[acyl-carrier protein] reductase II: JBW_02116, JBW_03926.
21. Dodecanoyl-[acyl-carrier protein] + Malonyl-[acyl-carrier protein] <=> 3-Oxotetradecanoyl-[acp]. Dodecanoyl-[acyl-carrier protein] + Malonyl-[acyl-carrier protein] <=> 3-Oxotetradecanoyl-[acp] + CO2 + Acyl-carrier protein (R04726, EC 2.3.1.179). Catalysed by 3-oxoacyl-[acyl-carrier-protein] synthase II: JBW_02121, JBW_03242.
22. 3-Oxotetradecanoyl-[acp] <=> (3R)-3-Hydroxytetradecanoyl-[acyl-carrier protein]. (3R)-3-Hydroxytetradecanoyl-[acyl-carrier protein] + NADP+ <=> 3-Oxotetradecanoyl-[acp] + NADPH + H+ (R04566, EC 1.1.1.100). Catalysed by 3-oxoacyl-[acyl-carrier protein] reductase: JBW_00742, JBW_02118.
23. (3R)-3-Hydroxytetradecanoyl-[acyl-carrier protein] <=> trans-Tetradec-2-enoyl-[acp]. (3R)-3-Hydroxytetradecanoyl-[acyl-carrier protein] <=> trans-Tetradec-2-enoyl-[acp] + H2O (R04568, EC 4.2.1.59). Catalysed by 3-hydroxyacyl-[acyl-carrier-protein] dehydratase: JBW_00608, JBW_01308.
24. trans-Tetradec-2-enoyl-[acp] <=> Tetradecanoyl-[acp]. Tetradecanoyl-[acp] + NAD+ <=> trans-Tetradec-2-enoyl-[acp] + NADH + H+ (R04966, EC 1.3.1.9). Catalysed by enoyl-[acyl-carrier protein] reductase / trans-2-enoyl-CoA reductase (NAD+): JBW_04265; enoyl-[acyl-carrier protein] reductase II: JBW_02116, JBW_03926.
25. Tetradecanoyl-[acp] + Malonyl-[acyl-carrier protein] <=> 3-Oxohexadecanoyl-[acp]. Tetradecanoyl-[acp] + Malonyl-[acyl-carrier protein] <=> 3-Oxohexadecanoyl-[acp] + CO2 + Acyl-carrier protein (R04968, EC 2.3.1.179). Catalysed by 3-oxoacyl-[acyl-carrier-protein] synthase II: JBW_02121, JBW_03242.
26. 3-Oxohexadecanoyl-[acp] <=> (3R)-3-Hydroxypalmitoyl-[acyl-carrier protein]. (3R)-3-Hydroxypalmitoyl-[acyl-carrier protein] + NADP+ <=> 3-Oxohexadecanoyl-[acp] + NADPH + H+ (R04543, EC 1.1.1.100). Catalysed by 3-oxoacyl-[acyl-carrier protein] reductase: JBW_00742, JBW_02118.
27. (3R)-3-Hydroxypalmitoyl-[acyl-carrier protein] <=> trans-Hexadec-2-enoyl-[acp]. (3R)-3-Hydroxypalmitoyl-[acyl-carrier protein] <=> trans-Hexadec-2-enoyl-[acp] + H2O (R04544, EC 4.2.1.59). Catalysed by 3-hydroxyacyl-[acyl-carrier-protein] dehydratase: JBW_00608, JBW_01308.
28. trans-Hexadec-2-enoyl-[acp] <=> Hexadecanoyl-[acp]. Hexadecanoyl-[acp] + NAD+ <=> trans-Hexadec-2-enoyl-[acp] + NADH + H+ (R04969, EC 1.3.1.9). Catalysed by enoyl-[acyl-carrier protein] reductase / trans-2-enoyl-CoA reductase (NAD+): JBW_04265; enoyl-[acyl-carrier protein] reductase II: JBW_02116, JBW_03926.

## Cobalamin biosynthesis, anaerobic, uroporphyrinogen III => sirohydrochlorin => cobyrinate a,c-diamide (module M00924, complete in this genome)
1. Uroporphyrinogen III <=> Precorrin 2. 2 S-Adenosyl-L-methionine + Uroporphyrinogen III <=> 2 S-Adenosyl-L-homocysteine + Precorrin 2 (R03194, EC 2.1.1.107). Catalysed by uroporphyrinogen III methyltransferase / synthase: JBW_04486.
2. Precorrin 2 <=> Sirohydrochlorin. Precorrin 2 + NAD+ <=> Sirohydrochlorin + NADH + H+ (R03947, EC 1.3.1.76). Catalysed by precorrin-2 dehydrogenase: JBW_04489.
3. Sirohydrochlorin <=> Cobalt-sirohydrochlorin. Sirohydrochlorin + Cobalt ion <=> Cobalt-sirohydrochlorin + 2 H+ (R05807, EC 4.99.1.3). Catalysed by sirohydrochlorin cobaltochelatase: JBW_03384, JBW_03397.
4. Cobalt-sirohydrochlorin <=> Cobalt-factor III. Cobalt-sirohydrochlorin + S-Adenosyl-L-methionine <=> Cobalt-factor III + S-Adenosyl-L-homocysteine (R05808, EC 2.1.1.151). Catalysed by precorrin-2/cobalt-factor-2 C20-methyltransferase: JBW_03385.
5. Cobalt-factor III <=> Cobalt-precorrin 4. S-Adenosyl-L-methionine + Cobalt-factor III + Reduced acceptor <=> S-Adenosyl-L-homocysteine + Cobalt-precorrin 4 + Acceptor (R11580, EC 2.1.1.272). Catalysed by precorrin-3B C17-methyltransferase / cobalt-factor III methyltransferase: JBW_02357.
6. Cobalt-precorrin 4 <=> Cobalt-precorrin 5A. Cobalt-precorrin 4 + S-Adenosyl-L-methionine <=> Cobalt-precorrin 5A + S-Adenosyl-L-homocysteine (R05810, EC 2.1.1.271). Catalysed by precorrin-4/cobalt-precorrin-4 C11-methyltransferase: JBW_02359.
7. Cobalt-precorrin 5A <=> Cobalt-precorrin 5B. Cobalt-precorrin 5A + H2O <=> Cobalt-precorrin 5B + Acetaldehyde (R07772, EC 3.7.1.12). Catalysed by cobalt-precorrin 5A hydrolase: JBW_02358.
8. Cobalt-precorrin 5B <=> Cobalt-precorrin 6. Cobalt-precorrin 5B + S-Adenosyl-L-methionine <=> Cobalt-precorrin 6 + S-Adenosyl-L-homocysteine (R07773, EC 2.1.1.195). Catalysed by cobalt-precorrin-5B (C1)-methyltransferase: JBW_02362.
9. Cobalt-precorrin 6 <=> Cobalt-dihydro-precorrin 6. Cobalt-precorrin 6 + NADH + H+ <=> Cobalt-dihydro-precorrin 6 + NAD+ (R05812, EC 1.3.1.106). Catalysed by precorrin-6A/cobalt-precorrin-6A reductase: JBW_02356.
10. Cobalt-dihydro-precorrin 6 <=> Cobalt-precorrin 7. Cobalt-dihydro-precorrin 6 + S-Adenosyl-L-methionine <=> Cobalt-precorrin 7 + S-Adenosyl-L-homocysteine + CO2 (R07774, EC 2.1.1.196). Catalysed by cobalt-precorrin-6B (C15)-methyltransferase: JBW_02360.
11. Cobalt-precorrin 7 <=> Cobalt-precorrin 8. Cobalt-precorrin 7 + S-Adenosyl-L-methionine <=> Cobalt-precorrin 8 + S-Adenosyl-L-homocysteine (R07775, EC 2.1.1.289). Catalysed by cobalt-precorrin-7 (C5)-methyltransferase: JBW_02361.
12. Cobalt-precorrin 8 <=> Cobyrinate (R05814, EC 5.4.99.60). Catalysed by precorrin-8X/cobalt-precorrin-8 methylmutase: JBW_02355.
13. Cobyrinate <=> Cob(II)yrinate a,c diamide. Cobyrinate + 2 L-Glutamine + 2 ATP + 2 H2O <=> Cob(II)yrinate a,c diamide + 2 L-Glutamate + 2 ADP + 2 Orthophosphate (R05815, EC 6.3.5.11). Catalysed by cobyrinic acid a,c-diamide synthase: JBW_02354.

## Tetrahydrofolate biosynthesis, GTP => THF (module M00126, complete in this genome)
1. GTP <=> Formamidopyrimidine nucleoside triphosphate. GTP + H2O <=> Formamidopyrimidine nucleoside triphosphate (R00428, EC 3.5.4.16). Catalysed by GTP cyclohydrolase IB: JBW_02367.
2. Formamidopyrimidine nucleoside triphosphate <=> 2,5-Diaminopyrimidine nucleoside triphosphate. Formamidopyrimidine nucleoside triphosphate + H2O <=> 2,5-Diaminopyrimidine nucleoside triphosphate + Formate (R05046, EC 3.5.4.16). Catalysed by GTP cyclohydrolase IB: JBW_02367.
3. 2,5-Diaminopyrimidine nucleoside triphosphate <=> 2,5-Diamino-6-(5'-triphosphoryl-3',4'-trihydroxy-2'-oxopentyl)-amino-4-oxopyrimidine (R05048, EC 3.5.4.16). Catalysed by GTP cyclohydrolase IB: JBW_02367.
4. 2,5-Diamino-6-(5'-triphosphoryl-3',4'-trihydroxy-2'-oxopentyl)-amino-4-oxopyrimidine <=> 7,8-Dihydroneopterin 3'-triphosphate. 7,8-Dihydroneopterin 3'-triphosphate + H2O <=> 2,5-Diamino-6-(5'-triphosphoryl-3',4'-trihydroxy-2'-oxopentyl)-amino-4-oxopyrimidine (R04639, EC 3.5.4.16). Catalysed by GTP cyclohydrolase IB: JBW_02367.
5. 7,8-Dihydroneopterin 3'-triphosphate <=> Dihydroneopterin phosphate. Reaction R04638. No gene is listed for this step.
6. Dihydroneopterin phosphate <=> 7,8-Dihydroneopterin. Reaction R04621. No gene is listed for this step.
* Alternative to steps 5-6: 7,8-Dihydroneopterin 3'-triphosphate <=> 7,8-Dihydroneopterin. 7,8-Dihydroneopterin 3'-triphosphate + 3 H2O <=> 7,8-Dihydroneopterin + 3 Orthophosphate (R04620, EC 3.1.3.1). Catalysed by alkaline phosphatase: JBW_04206.
7. 7,8-Dihydroneopterin <=> 6-(Hydroxymethyl)-7,8-dihydropterin. 7,8-Dihydroneopterin <=> Glycolaldehyde + 6-(Hydroxymethyl)-7,8-dihydropterin (R03504, EC 4.1.2.25). Catalysed by 7,8-dihydroneopterin aldolase/epimerase/oxygenase: JBW_01951.
8. 6-(Hydroxymethyl)-7,8-dihydropterin <=> 6-Hydroxymethyl-7,8-dihydropterin diphosphate. ATP + 6-(Hydroxymethyl)-7,8-dihydropterin <=> AMP + 6-Hydroxymethyl-7,8-dihydropterin diphosphate (R03503, EC 2.7.6.3). Catalysed by 2-amino-4-hydroxy-6-hydroxymethyldihydropteridine diphosphokinase: JBW_01952.
9. From the product of step 7: 6-(Hydroxymethyl)-7,8-dihydropterin <=> Dihydropteroate. 6-(Hydroxymethyl)-7,8-dihydropterin + 4-Aminobenzoate <=> Dihydropteroate + H2O (R03066, EC 2.5.1.15). Catalysed by dihydropteroate synthase: JBW_01950.
10. From the product of step 8: 6-Hydroxymethyl-7,8-dihydropterin diphosphate <=> Dihydropteroate. 6-Hydroxymethyl-7,8-dihydropterin diphosphate + 4-Aminobenzoate <=> Diphosphate + Dihydropteroate (R03067, EC 2.5.1.15). Catalysed by dihydropteroate synthase: JBW_01950.
11. Dihydropteroate <=> Dihydrofolate. ATP + Dihydropteroate + L-Glutamate <=> ADP + Orthophosphate + Dihydrofolate (R02237, EC 6.3.2.12, 6.3.2.17). Catalysed by dihydrofolate synthase / folylpolyglutamate synthase: JBW_01707.
12. Dihydrofolate <=> Tetrahydrofolate. Tetrahydrofolate + NAD+ <=> Dihydrofolate + NADH + H+ (R00936, EC 1.5.1.3). Catalysed by dihydrofolate reductase: JBW_04267. Alternatively: Tetrahydrofolate + NADP+ <=> Dihydrofolate + NADPH + H+ (R00939, EC 1.5.1.3). Catalysed by dihydrofolate reductase: JBW_04267.

## Pentose phosphate pathway (Pentose phosphate cycle) (module M00004, complete in this genome)
1. beta-D-Glucose 6-phosphate <=> D-Glucono-1,5-lactone 6-phosphate. beta-D-Glucose 6-phosphate + NADP+ <=> D-Glucono-1,5-lactone 6-phosphate + NADPH + H+ (R02736, EC 1.1.1.363, 1.1.1.49). Catalysed by glucose-6-phosphate 1-dehydrogenase: JBW_03499. Alternatively: beta-D-Glucose 6-phosphate + NAD+ <=> D-Glucono-1,5-lactone 6-phosphate + NADH + H+ (R10907, EC 1.1.1.363). Catalysed by glucose-6-phosphate 1-dehydrogenase: JBW_03499.
2. D-Glucono-1,5-lactone 6-phosphate <=> 6-Phospho-D-gluconate. D-Glucono-1,5-lactone 6-phosphate + H2O <=> 6-Phospho-D-gluconate (R02035, EC 3.1.1.31). Catalysed by 6-phosphogluconolactonase: JBW_03498.
3. 6-Phospho-D-gluconate <=> D-Ribulose 5-phosphate. 6-Phospho-D-gluconate + NADP+ <=> D-Ribulose 5-phosphate + CO2 + NADPH + H+ (R01528, EC 1.1.1.44). Catalysed by 6-phosphogluconate dehydrogenase: JBW_00040. Alternatively: 6-Phospho-D-gluconate + NAD+ <=> D-Ribulose 5-phosphate + CO2 + NADH + H+ (R10221, EC 1.1.1.343). Catalysed by 6-phosphogluconate dehydrogenase: JBW_00040.
4. D-Ribulose 5-phosphate <=> D-Xylulose 5-phosphate (R01529, EC 5.1.3.1). Catalysed by ribulose-phosphate 3-epimerase: JBW_02089, JBW_03333.
5. From the product of step 3: D-Ribulose 5-phosphate <=> D-Ribose 5-phosphate. D-Ribose 5-phosphate <=> D-Ribulose 5-phosphate (R01056, EC 5.3.1.6). Catalysed by ribose 5-phosphate isomerase B: JBW_00538, JBW_00980, JBW_03331.
6. D-Ribose 5-phosphate + D-Xylulose 5-phosphate <=> Sedoheptulose 7-phosphate + D-Glyceraldehyde 3-phosphate. Sedoheptulose 7-phosphate + D-Glyceraldehyde 3-phosphate <=> D-Ribose 5-phosphate + D-Xylulose 5-phosphate (R01641, EC 2.2.1.1). Catalysed by transketolase: JBW_00766, JBW_00767, JBW_00984, JBW_00985, JBW_02611, JBW_02795, JBW_03329, JBW_03330.
7. Sedoheptulose 7-phosphate + D-Glyceraldehyde 3-phosphate <=> D-Erythrose 4-phosphate + D-Fructose 6-phosphate (R08575, EC 2.2.1.2). Catalysed by transaldolase: JBW_00983.
8. D-Erythrose 4-phosphate + D-Xylulose 5-phosphate <=> D-Fructose 6-phosphate + D-Glyceraldehyde 3-phosphate. D-Fructose 6-phosphate + D-Glyceraldehyde 3-phosphate <=> D-Erythrose 4-phosphate + D-Xylulose 5-phosphate (R01067, EC 2.2.1.1). Catalysed by transketolase: JBW_00766, JBW_00767, JBW_00984, JBW_00985, JBW_02611, JBW_02795, JBW_03329, JBW_03330.
9. D-Fructose 6-phosphate <=> alpha-D-Glucose 6-phosphate. alpha-D-Glucose 6-phosphate <=> D-Fructose 6-phosphate (R13199, EC 5.3.1.9). Catalysed by glucose-6-phosphate isomerase: JBW_00697.
10. alpha-D-Glucose 6-phosphate <=> beta-D-Glucose 6-phosphate (R02739, EC 5.3.1.9). Catalysed by glucose-6-phosphate isomerase: JBW_00697.

## Valine/isoleucine biosynthesis, pyruvate => valine / 2-oxobutanoate => isoleucine (module M00019, complete in this genome)
1. Pyruvate <=> (S)-2-Acetolactate. (S)-2-Acetolactate + CO2 <=> 2 Pyruvate (R00226, EC 2.2.1.6). Catalysed by acetolactate synthase I/II/III large subunit: JBW_00553, JBW_01161, JBW_01789; acetolactate synthase I/III small subunit: JBW_00549, JBW_01162.
2. (S)-2-Acetolactate <=> 3-Hydroxy-3-methyl-2-oxobutanoic acid (R05071, EC 1.1.1.86). Catalysed by ketol-acid reductoisomerase: JBW_00550.
3. 3-Hydroxy-3-methyl-2-oxobutanoic acid => (R)-2,3-Dihydroxy-3-methylbutanoate. (R)-2,3-Dihydroxy-3-methylbutanoate + NADP+ <=> 3-Hydroxy-3-methyl-2-oxobutanoic acid + NADPH + H+ (R04440, EC 1.1.1.86). Catalysed by ketol-acid reductoisomerase: JBW_00550.
* Alternative to steps 2-3: (S)-2-Acetolactate => (R)-2,3-Dihydroxy-3-methylbutanoate. (R)-2,3-Dihydroxy-3-methylbutanoate + NADP+ <=> (S)-2-Acetolactate + NADPH + H+ (R04439, EC 1.1.1.86). Catalysed by ketol-acid reductoisomerase: JBW_00550.
4. (R)-2,3-Dihydroxy-3-methylbutanoate <=> 3-Methyl-2-oxobutanoic acid. (R)-2,3-Dihydroxy-3-methylbutanoate <=> 3-Methyl-2-oxobutanoic acid + H2O (R04441, EC 4.2.1.9). Catalysed by dihydroxy-acid dehydratase: JBW_00371, JBW_04259.
5. 3-Methyl-2-oxobutanoic acid <=> L-Valine. L-Valine + 2-Oxoglutarate <=> 3-Methyl-2-oxobutanoic acid + L-Glutamate (R01214, EC 2.6.1.42). Catalysed by branched-chain amino acid aminotransferase: JBW_00931, JBW_01095, JBW_03827.
6. New starting compound: 2-Oxobutanoate <=> (S)-2-Aceto-2-hydroxybutanoate. Pyruvate + 2-Oxobutanoate <=> (S)-2-Aceto-2-hydroxybutanoate + CO2 (R08648, EC 2.2.1.6). Catalysed by acetolactate synthase I/II/III large subunit: JBW_00553, JBW_01161, JBW_01789; acetolactate synthase I/III small subunit: JBW_00549, JBW_01162.
7. (S)-2-Aceto-2-hydroxybutanoate <=> (R)-3-Hydroxy-3-methyl-2-oxopentanoate (R05069, EC 1.1.1.86). Catalysed by ketol-acid reductoisomerase: JBW_00550.
8. (R)-3-Hydroxy-3-methyl-2-oxopentanoate => (R)-2,3-Dihydroxy-3-methylpentanoate. (R)-2,3-Dihydroxy-3-methylpentanoate + NADP+ <=> (R)-3-Hydroxy-3-methyl-2-oxopentanoate + NADPH + H+ (R05068, EC 1.1.1.86). Catalysed by ketol-acid reductoisomerase: JBW_00550.
9. (R)-2,3-Dihydroxy-3-methylpentanoate <=> (S)-3-Methyl-2-oxopentanoic acid. (R)-2,3-Dihydroxy-3-methylpentanoate <=> (S)-3-Methyl-2-oxopentanoic acid + H2O (R05070, EC 4.2.1.9). Catalysed by dihydroxy-acid dehydratase: JBW_00371, JBW_04259.
10. (S)-3-Methyl-2-oxopentanoic acid <=> L-Isoleucine. L-Isoleucine + 2-Oxoglutarate <=> (S)-3-Methyl-2-oxopentanoic acid + L-Glutamate (R02199, EC 2.6.1.42). Catalysed by branched-chain amino acid aminotransferase: JBW_00931, JBW_01095, JBW_03827.

## Histidine biosynthesis, PRPP => histidine (module M00026, complete in this genome)
1. 5-Phospho-alpha-D-ribose 1-diphosphate <=> 1-(5-Phospho-D-ribosyl)-ATP. 1-(5-Phospho-D-ribosyl)-ATP + Diphosphate <=> ATP + 5-Phospho-alpha-D-ribose 1-diphosphate (R01071, EC 2.4.2.17). Catalysed by ATP phosphoribosyltransferase: JBW_02915; ATP phosphoribosyltransferase regulatory subunit: JBW_02918.
2. 1-(5-Phospho-D-ribosyl)-ATP <=> Phosphoribosyl-AMP. 1-(5-Phospho-D-ribosyl)-ATP + H2O <=> Phosphoribosyl-AMP + Diphosphate (R04035, EC 3.6.1.31). Catalysed by phosphoribosyl-AMP cyclohydrolase / phosphoribosyl-ATP pyrophosphohydrolase: JBW_02908.
3. Phosphoribosyl-AMP <=> 5-(5-Phospho-D-ribosylaminoformimino)-1-(5-phosphoribosyl)-imidazole-4-carboxamide. Phosphoribosyl-AMP + H2O <=> 5-(5-Phospho-D-ribosylaminoformimino)-1-(5-phosphoribosyl)-imidazole-4-carboxamide (R04037, EC 3.5.4.19). Catalysed by phosphoribosyl-AMP cyclohydrolase / phosphoribosyl-ATP pyrophosphohydrolase: JBW_02908.
4. 5-(5-Phospho-D-ribosylaminoformimino)-1-(5-phosphoribosyl)-imidazole-4-carboxamide <=> N-(5'-Phospho-D-1'-ribulosylformimino)-5-amino-1-(5''-phospho-D-ribosyl)-4-imidazolecarboxamide (R04640, EC 5.3.1.16). Catalysed by phosphoribosylformimino-5-aminoimidazole carboxamide ribotide isomerase: JBW_02910.
5. N-(5'-Phospho-D-1'-ribulosylformimino)-5-amino-1-(5''-phospho-D-ribosyl)-4-imidazolecarboxamide <=> D-erythro-1-(Imidazol-4-yl)glycerol 3-phosphate. N-(5'-Phospho-D-1'-ribulosylformimino)-5-amino-1-(5''-phospho-D-ribosyl)-4-imidazolecarboxamide + L-Glutamine <=> D-erythro-1-(Imidazol-4-yl)glycerol 3-phosphate + 1-(5'-Phosphoribosyl)-5-amino-4-imidazolecarboxamide + L-Glutamate (R04558, EC 4.3.2.10). Catalysed by imidazole glycerol-phosphate synthase subunit HisF: JBW_02909; imidazole glycerol-phosphate synthase subunit HisH: JBW_02911.
6. D-erythro-1-(Imidazol-4-yl)glycerol 3-phosphate <=> 3-(Imidazol-4-yl)-2-oxopropyl phosphate. D-erythro-1-(Imidazol-4-yl)glycerol 3-phosphate <=> 3-(Imidazol-4-yl)-2-oxopropyl phosphate + H2O (R03457, EC 4.2.1.19). Catalysed by imidazoleglycerol-phosphate dehydratase: JBW_02912.
7. 3-(Imidazol-4-yl)-2-oxopropyl phosphate <=> L-Histidinol phosphate. L-Histidinol phosphate + 2-Oxoglutarate <=> 3-(Imidazol-4-yl)-2-oxopropyl phosphate + L-Glutamate (R03243, EC 2.6.1.9). Catalysed by histidinol-phosphate aminotransferase: JBW_02913.
8. L-Histidinol phosphate <=> L-Histidinol. L-Histidinol phosphate + H2O <=> L-Histidinol + Orthophosphate (R03013, EC 3.1.3.15). Catalysed by histidinol-phosphatase (PHP family): JBW_02924.
9. L-Histidinol <=> L-Histidinal. L-Histidinol + NAD+ <=> L-Histidinal + NADH + H+ (R03012, EC 1.1.1.23). Catalysed by histidinol dehydrogenase: JBW_02914.
10. L-Histidinal <=> L-Histidine. L-Histidinal + H2O + NAD+ <=> L-Histidine + NADH + H+ (R01163, EC 1.1.1.23). Catalysed by histidinol dehydrogenase: JBW_02914.

## Glycolysis (Embden-Meyerhof pathway), glucose => pyruvate (module M00001, complete in this genome)
1. alpha-D-Glucose <=> alpha-D-Glucose 6-phosphate. ATP + alpha-D-Glucose <=> ADP + alpha-D-Glucose 6-phosphate (R01786, EC 2.7.1.1). Catalysed by hexokinase: JBW_00035.
2. alpha-D-Glucose 6-phosphate <=> D-Fructose 6-phosphate. Reaction R13199 (JBW_00697), as in step 9 of module M00004.
3. D-Fructose 6-phosphate <=> D-Fructose 1,6-bisphosphate. ATP + D-Fructose 6-phosphate <=> ADP + D-Fructose 1,6-bisphosphate (R00756, EC 2.7.1.11). Catalysed by 6-phosphofructokinase 1: JBW_02610, JBW_03140, JBW_03328, JBW_03341; ATP-dependent phosphofructokinase / diphosphate-dependent phosphofructokinase: JBW_03250, JBW_03474, JBW_03901, JBW_04070.
4. D-Fructose 1,6-bisphosphate <=> Glycerone phosphate + D-Glyceraldehyde 3-phosphate (R01068, EC 4.1.2.13). Catalysed by fructose-bisphosphate aldolase, class II: JBW_00099, JBW_01413, JBW_02515, JBW_02867, JBW_03136, JBW_04347, JBW_04348.
5. Glycerone phosphate <=> D-Glyceraldehyde 3-phosphate. D-Glyceraldehyde 3-phosphate <=> Glycerone phosphate (R01015, EC 5.3.1.1). Catalysed by triosephosphate isomerase (TIM): JBW_00876, JBW_03256.
6. D-Glyceraldehyde 3-phosphate <=> 3-Phospho-D-glyceroyl phosphate. D-Glyceraldehyde 3-phosphate + Orthophosphate + NAD+ <=> 3-Phospho-D-glyceroyl phosphate + NADH + H+ (R01061, EC 1.2.1.12). Catalysed by glyceraldehyde 3-phosphate dehydrogenase (phosphorylating): JBW_00874, JBW_02703.
7. 3-Phospho-D-glyceroyl phosphate <=> 3-Phospho-D-glycerate. ATP + 3-Phospho-D-glycerate <=> ADP + 3-Phospho-D-glyceroyl phosphate (R01512, EC 2.7.2.3). Catalysed by phosphoglycerate kinase: JBW_00875.
8. 3-Phospho-D-glycerate <=> 2-Phospho-D-glycerate. 2-Phospho-D-glycerate <=> 3-Phospho-D-glycerate (R01518, EC 5.4.2.12). Catalysed by 2,3-bisphosphoglycerate-independent phosphoglycerate mutase: JBW_00877.
9. 2-Phospho-D-glycerate <=> Phosphoenolpyruvate. 2-Phospho-D-glycerate <=> Phosphoenolpyruvate + H2O (R00658, EC 4.2.1.11). Catalysed by enolase 1/2/3: JBW_00878.
10. Phosphoenolpyruvate <=> Pyruvate. ATP + Pyruvate <=> ADP + Phosphoenolpyruvate (R00200, EC 2.7.1.40). Catalysed by pyruvate kinase: JBW_00872, JBW_02769.

## Cobalamin biosynthesis, cobyrinate a,c-diamide => cobalamin (module M00122, complete in this genome)
1. Cob(II)yrinate a,c diamide <=> Adenosyl cobyrinate a,c diamide. 2 ATP + 2 Cob(II)yrinate a,c diamide + [Reduced NADPH---hemoprotein reductase] <=> 2 Triphosphate + 2 Adenosyl cobyrinate a,c diamide + [Oxidized NADPH---hemoprotein reductase] (R12184, EC 2.5.1.17). Catalysed by cob(I)alamin adenosyltransferase: JBW_02100; cob(I)alamin adenosyltransferase: JBW_02381, JBW_03396.
2. Adenosyl cobyrinate a,c diamide <=> Adenosyl cobyrinate hexaamide. Adenosyl cobyrinate a,c diamide + 4 L-Glutamine + 4 ATP + 4 H2O <=> Adenosyl cobyrinate hexaamide + 4 L-Glutamate + 4 Orthophosphate + 4 ADP (R05225, EC 6.3.5.10). Catalysed by adenosylcobyric acid synthase: JBW_02352.
3. Adenosyl cobyrinate hexaamide <=> Adenosyl cobinamide. ATP + Adenosyl cobyrinate hexaamide + (R)-1-Aminopropan-2-ol <=> ADP + Orthophosphate + Adenosyl cobinamide (R07302, EC 6.3.1.10). Catalysed by adenosylcobinamide-phosphate synthase: JBW_02351.
4. Adenosyl cobinamide <=> Adenosyl cobinamide phosphate. Adenosyl cobinamide + ATP <=> Adenosyl cobinamide phosphate + ADP (R05221, EC 2.7.1.156). Catalysed by adenosylcobinamide kinase / adenosylcobinamide-phosphate guanylyltransferase: JBW_02353. Alternatively: Adenosyl cobinamide + GTP <=> Adenosyl cobinamide phosphate + GDP (R06558, EC 2.7.1.156). Catalysed by adenosylcobinamide kinase / adenosylcobinamide-phosphate guanylyltransferase: JBW_02353.
* Alternative to steps 3-4: Adenosyl cobyrinate hexaamide <=> Adenosyl cobinamide phosphate. Adenosyl cobyrinate hexaamide + D-1-Aminopropan-2-ol O-phosphate + ATP <=> Adenosyl cobinamide phosphate + ADP + Orthophosphate (R06529, EC 6.3.1.10). Catalysed by adenosylcobinamide-phosphate synthase: JBW_02351.
5. Adenosyl cobinamide phosphate <=> Adenosine-GDP-cobinamide. Adenosyl cobinamide phosphate + GTP <=> Adenosine-GDP-cobinamide + Diphosphate (R05222, EC 2.7.7.62). Catalysed by adenosylcobinamide kinase / adenosylcobinamide-phosphate guanylyltransferase: JBW_02353.
6. New starting compound: Dimethylbenzimidazole <=> N1-(5-Phospho-alpha-D-ribosyl)-5,6-dimethylbenzimidazole. Nicotinate D-ribonucleotide + Dimethylbenzimidazole <=> Nicotinate + N1-(5-Phospho-alpha-D-ribosyl)-5,6-dimethylbenzimidazole + H+ (R04148, EC 2.4.2.21). Catalysed by nicotinate-nucleotide--dimethylbenzimidazole phosphoribosyltransferase: JBW_03310, JBW_04243, JBW_04244.
7. N1-(5-Phospho-alpha-D-ribosyl)-5,6-dimethylbenzimidazole <=> alpha-Ribazole. N1-(5-Phospho-alpha-D-ribosyl)-5,6-dimethylbenzimidazole + H2O <=> alpha-Ribazole + Orthophosphate (R04594, EC 3.1.3.73). Catalysed by alpha-ribazole phosphatase: JBW_03311.
8. Adenosine-GDP-cobinamide + alpha-Ribazole <=> Cobamide coenzyme. Cobamide coenzyme + GMP <=> Adenosine-GDP-cobinamide + alpha-Ribazole (R05223, EC 2.7.8.26). Catalysed by adenosylcobinamide-GDP ribazoletransferase: JBW_02350, JBW_03312.

## Methionine biosynthesis, aspartate => homoserine => methionine (module M00017, complete in this genome)
1. L-Aspartate <=> 4-Phospho-L-aspartate. ATP + L-Aspartate <=> ADP + 4-Phospho-L-aspartate (R00480, EC 2.7.2.4). Catalysed by aspartate kinase: JBW_02324, JBW_03477.
2. 4-Phospho-L-aspartate <=> L-Aspartate 4-semialdehyde. L-Aspartate 4-semialdehyde + Orthophosphate + NADP+ <=> 4-Phospho-L-aspartate + NADPH + H+ (R02291, EC 1.2.1.11). Catalysed by aspartate-semialdehyde dehydrogenase: JBW_02325.
3. L-Aspartate 4-semialdehyde <=> L-Homoserine. L-Homoserine + NAD+ <=> L-Aspartate 4-semialdehyde + NADH + H+ (R01773, EC 1.1.1.3). Catalysed by homoserine dehydrogenase: JBW_02376. Alternatively: L-Homoserine + NADP+ <=> L-Aspartate 4-semialdehyde + NADPH + H+ (R01775, EC 1.1.1.3). Catalysed by homoserine dehydrogenase: JBW_02376.
4. L-Homoserine <=> O-Succinyl-L-homoserine. Succinyl-CoA + L-Homoserine <=> CoA + O-Succinyl-L-homoserine (R01777, EC 2.3.1.46). Catalysed by homoserine O-succinyltransferase/O-acetyltransferase: JBW_02892.
5. O-Succinyl-L-homoserine <=> L-Cystathionine. O-Succinyl-L-homoserine + L-Cysteine <=> L-Cystathionine + Succinate (R03260, EC 2.5.1.48). Catalysed by cystathionine gamma-synthase: JBW_01177, JBW_02931.
6. From the product of step 3: L-Homoserine <=> O-Phospho-L-homoserine. ATP + L-Homoserine <=> ADP + O-Phospho-L-homoserine (R01771, EC 2.7.1.39). Catalysed by homoserine kinase: JBW_02375.
7. O-Phospho-L-homoserine <=> L-Cystathionine. Reaction R13363. No gene is listed for this step.
8. L-Cystathionine <=> L-Homocysteine. L-Cystathionine + H2O <=> L-Homocysteine + Ammonia + Pyruvate (R01286, EC 4.4.1.13). Catalysed by cysteine-S-conjugate beta-lyase: JBW_02930, JBW_03544; cysteine-S-conjugate beta-lyase: JBW_01860, JBW_03654.
9. L-Homocysteine <=> L-Methionine. 5-Methyltetrahydrofolate + L-Homocysteine <=> Tetrahydrofolate + L-Methionine (R00946, EC 2.1.1.13). Catalysed by 5-methyltetrahydrofolate--homocysteine methyltransferase: JBW_04762.

## C5 isoprenoid biosynthesis, non-mevalonate pathway (module M00096, complete in this genome)
1. D-Glyceraldehyde 3-phosphate + Pyruvate <=> 1-Deoxy-D-xylulose 5-phosphate. Pyruvate + D-Glyceraldehyde 3-phosphate <=> 1-Deoxy-D-xylulose 5-phosphate + CO2 (R05636, EC 2.2.1.7). Catalysed by 1-deoxy-D-xylulose-5-phosphate synthase: JBW_02431.
2. 1-Deoxy-D-xylulose 5-phosphate <=> 2-C-Methyl-D-erythritol 4-phosphate. 2-C-Methyl-D-erythritol 4-phosphate + NADP+ <=> 1-Deoxy-D-xylulose 5-phosphate + NADPH + H+ (R05688, EC 1.1.1.267). Catalysed by 1-deoxy-D-xylulose-5-phosphate reductoisomerase: JBW_02005.
3. 2-C-Methyl-D-erythritol 4-phosphate <=> 4-(Cytidine 5'-diphospho)-2-C-methyl-D-erythritol. 2-C-Methyl-D-erythritol 4-phosphate + CTP <=> 4-(Cytidine 5'-diphospho)-2-C-methyl-D-erythritol + Diphosphate (R05633, EC 2.7.7.60). Catalysed by 2-C-methyl-D-erythritol 4-phosphate cytidylyltransferase / 2-C-methyl-D-erythritol 2,4-cyclodiphosphate synthase: JBW_03913.
4. 4-(Cytidine 5'-diphospho)-2-C-methyl-D-erythritol <=> 2-Phospho-4-(cytidine 5'-diphospho)-2-C-methyl-D-erythritol. 4-(Cytidine 5'-diphospho)-2-C-methyl-D-erythritol + ATP <=> 2-Phospho-4-(cytidine 5'-diphospho)-2-C-methyl-D-erythritol + ADP (R05634, EC 2.7.1.148). Catalysed by 4-diphosphocytidyl-2-C-methyl-D-erythritol kinase: JBW_00517.
5. 2-Phospho-4-(cytidine 5'-diphospho)-2-C-methyl-D-erythritol <=> 2-C-Methyl-D-erythritol 2,4-cyclodiphosphate. 2-Phospho-4-(cytidine 5'-diphospho)-2-C-methyl-D-erythritol <=> 2-C-Methyl-D-erythritol 2,4-cyclodiphosphate + CMP (R05637, EC 4.6.1.12). Catalysed by 2-C-methyl-D-erythritol 4-phosphate cytidylyltransferase / 2-C-methyl-D-erythritol 2,4-cyclodiphosphate synthase: JBW_03913.
